Nitrogen Metabolism (SMP0382720)

Organism: Escherichia coli (strain B / BL21-DE3)
Category: Metabolite Pathway / Metabolic
Propagated by homology from SMP0000778

Summary
Nitrogen and nitrogen cycle play an important role in biological process for many microorganisms as catalyzing different reactions. For example, nitrate reduction is used for conversion into ammonia and denitrification, where denitrification is an important cellular respiration process. Nitrogenase enzyme in prokaryotes can fix the atmospheric nitrogen by catalyzing nitrogen fixation (i.e. reduction of nitrogen to ammonia). Nitrate can be introduced into the cytoplasm through a nitrate:nitrite antiporter NarK or a nitrate/nitrite transporter NarU. Nitrate is then reduced by a nitrate reductase resulting in the release of water, an acceptor, and a nitrite. Nitrite can also be introduced into the cytoplasm through a nitrate:nitrite antiporter NarK. Nitrite can be reduced by an NADPH-dependent nitrite reductase resulting in water, NAD, and ammonia. Nitrite can interact with a hydrogen ion and ferrocytochrome c through a cytochrome c-552 ferricytochrome resulting in the release of ferricytochrome c, water, and ammonia. Another process by which ammonia is produced is by a reversible reaction of hydroxylamine with a reduced acceptor through a hydroxylamine reductase. This results in an acceptor, water, and ammonia. Water and carbon dioxide react through a carbonate dehydratase resulting in carbamic acid. This compound reacts spontaneously with hydrogen ion resulting in the release of carbon dioxide and ammonia. Carbon dioxide can interact with water through a carbonic anhydrase resulting in hydrogen carbonate. This compound interacts with cyanate and hydrogen ion through a cyanate hydratase resulting in a carbamic acid. Ammonia can be metabolized by reacting with L-glutamine and ATP-driven glutamine synthetase resulting in ADP, phosphate, and L-glutamine. The latter compound reacts with oxoglutaric acid and hydrogen ion through an NADPH-dependent glutamate synthase resulting in the release of NADP and L-glutamic acid. L-Glutamic acid reacts with water through an NADP-specific glutamate dehydrogenase resulting in the release of oxoglutaric acid, NADPH, hydrogen ion, and ammonia.